# Styrene degradation - Oceanimonas sp. AH20CE76
KEGG pathway ocj00643
Organism: Oceanimonas sp. AH20CE76 (Prokaryotes > Bacteria > other Gammaproteobacteria > Oceanimonas)
Genes are placed on KEGG's reference pathway by orthology. The organism may not use every step.
Only part of this genome's gene assignments is listed here.
Class: Metabolism > Xenobiotics biodegradation and metabolism

[Reactions]
- 4-Maleylacetoacetate <=> 4-Fumarylacetoacetate (R03181, EC 5.2.1.2). Catalysed by maleylacetoacetate isomerase: maiA (N2M06_09285).
